Atrazine degradation in Lactobacillus delbrueckii subsp. bulgaricus
Subsystem of Lactobacillus delbrueckii subsp. bulgaricus (Tjmoutinho/Lactobacillus), a genome-scale metabolic model of Lactobacillus delbrueckii subsp. bulgaricus. It holds 4 reactions and 3 genes.
The model file names no subsystems; reactions are grouped by the subsystem or pathway that their identifiers have in BiGG, VMH, KEGG or MetaCyc, so a group may be only a fragment of its pathway.

- H2O + H+ + Cyromazine <-> NH3 + N-Cyclopropylammeline in the cytosol. rxn04779 (EC 3.5.4.-), encoded by 1585_._15_._peg_._868.
- H2O + H+ + N-Cyclopropylammeline <-> NH3 + N-Cyclopropylammelide in the cytosol. rxn04780 (EC 3.5.4.-), encoded by 1585_._15_._peg_._868.
- H2O + H+ + N-Cyclopropylammelide <-> Cyanuric acid + Cyclopropylamine in the cytosol. rxn04781 (EC 3.5.4.-), encoded by 1585_._15_._peg_._868.
- H2O + Biuret <-> NH3 + Allophanate in the cytosol. biuret amidohydrolase (EC 3.5.1.84), encoded by 1585_._15_._peg_._1890 or 1585_._15_._peg_._36.